Cardiolipin Biosynthesis CL(18:1(9Z)/18:1(9Z)/18:2(9Z,12Z)/18:3(9Z,12Z,15Z)) (SMP0084768, PW085786)

Organism: Caenorhabditis elegans
Category: Metabolic

Summary
Cardiolipin (CL) is an important component of the inner mitochondrial membrane where it constitutes about 20% of the total lipid composition. It is essential for the optimal function of numerous enzymes that are involved in mitochondrial energy metabolism (Wikipedia). Cardiolipin biosynthesis occurs mainly in the mitochondria, but there also exists an alternative synthesis route for CDP-diacylglycerol that takes place in the endoplasmic reticulum. This second route may supplement this pathway. All membrane-localized enzymes are coloured dark green in the image. First, dihydroxyacetone phosphate (or glycerone phosphate) from glycolysis is used by the cytosolic enzyme glycerol-3-phosphate dehydrogenase [NAD(+)] to synthesize sn-glycerol 3-phosphate. Second, the mitochondrial outer membrane enzyme glycerol-3-phosphate acyltransferase esterifies an acyl-group to the sn-1 position of sn-glycerol 3-phosphate to form 1-acyl-sn-glycerol 3-phosphate (lysophosphatidic acid or LPA). Third, the enzyme 1-acyl-sn-glycerol-3-phosphate acyltransferase converts LPA into phosphatidic acid (PA or 1,2-diacyl-sn-glycerol 3-phosphate) by esterifying an acyl-group to the sn-2 position of the glycerol backbone. PA is then transferred to the inner mitochondrial membrane to continue cardiolipin synthesis. Fourth, magnesium-dependent phosphatidate cytidylyltransferase catalyzes the conversion of PA into CDP-diacylglycerol. Fifth, CDP-diacylglycerol--glycerol-3-phosphate 3-phosphatidyltransferase synthesizes phosphatidylglycerophosphate (PGP). Sixth, phosphatidylglycerophosphatase and protein-tyrosine phosphatase dephosphorylates PGP to form phosphatidylglycerol (PG). Last, cardiolipin synthase catalyzes the synthesis of cardiolipin by transferring a phosphatidyl group from a second CDP-diacylglycerol to PG.

Steps
1. NADH + Dihydroxyacetone phosphate + Hydrogen Ion => NAD + Glycerol 3-phosphate; catalyst: Glycerol-3-phosphate dehydrogenase [NAD(+)], cytoplasmic (gpdh-2)
2. Oleoyl-CoA + Glycerol 3-phosphate => Coenzyme A + LPA(18:1(9Z)/0:0); catalyst: Probable glycerol-3-phosphate acyltransferase, mitochondrial (acl-6)
3. LPA(18:1(9Z)/0:0) + Oleoyl-CoA => Coenzyme A + PA(18:1(9Z)/18:1(9Z)); catalyst: Putative 1-acyl-sn-glycerol-3-phosphate acyltransferase acl-1 (acl-1)
4. Transport: PA(18:1(9Z)/18:1(9Z)) [Mitochondrial Outer Membrane] => PA(18:1(9Z)/18:1(9Z)) [Mitochondrial Inner Membrane]
5. Cytidine triphosphate + PA(18:1(9Z)/18:1(9Z)) => CDP-DG(18:1(9Z)/18:1(9Z)) + Pyrophosphate; catalyst: Phosphatidate cytidylyltransferase (cdgs-1); EC 2.7.7.41
6. CDP-DG(18:1(9Z)/18:1(9Z)) + Glycerol 3-phosphate => Cytidine monophosphate + PGP(18:1(9Z)/18:1(9Z)); catalyst: CDP-diacylglycerol--glycerol-3-phosphate 3-phosphatidyltransferase (pgs-1); EC 2.7.8.5
7. Water + PGP(18:1(9Z)/18:1(9Z)) => PG(18:1(9Z)/18:1(9Z)) + Phosphate; catalyst: Uncharacterized protein (F13D11.3)
8. PG(18:1(9Z)/18:1(9Z)) + CDP-DG(18:2(9Z,12Z)/18:3(9Z,12Z,15Z)) => Cytidine monophosphate + CL(18:1(9Z)/18:1(9Z)/18:2(9Z,12Z)/18:3(9Z,12Z,15Z)); catalyst: Probable cardiolipin synthase (CMP-forming) (crls-1)

Linked pathways
Glycolysis via Dihydroxyacetone phosphate

Proteins
Probable glycerol-3-phosphate dehydrogenase 2 (gpdh-2, P34517); Probable cardiolipin synthase (CMP-forming) (crls-1, O01916); Uncharacterized protein (F13D11.3, Q19388); CDP-diacylglycerol--glycerol-3-phosphate 3-phosphatidyltransferase (pgs-1, Q9BL79); Phosphatidate cytidylyltransferase (cdgs-1, P53439); Putative 1-acyl-sn-glycerol-3-phosphate acyltransferase acl-1 (acl-1, Q93841); Probable glycerol-3-phosphate acyltransferase, mitochondrial (acl-6, Q22949)

Metabolites
CDP-DG(18:1(9Z)/18:1(9Z)); CDP-DG(18:2(9Z,12Z)/18:3(9Z,12Z,15Z)); CL(18:1(9Z)/18:1(9Z)/18:2(9Z,12Z)/18:3(9Z,12Z,15Z)); Coenzyme A; Cytidine monophosphate; Cytidine triphosphate; Dihydroxyacetone phosphate; Glycerol 3-phosphate; Hydrogen Ion; LPA(18:1(9Z)/0:0); NAD; NADH; Oleoyl-CoA; PA(18:1(9Z)/18:1(9Z)); PG(18:1(9Z)/18:1(9Z)); PGP(18:1(9Z)/18:1(9Z)); Phosphate; Pyrophosphate; Water